Cardiolipin Biosynthesis CL(18:2(9Z,12Z)/18:2(9Z,12Z)/22:0/22:0) (SMP0099748, PW100771)

Organism: Drosophila melanogaster
Category: Metabolite Pathway / Metabolic

Description
Cardiolipin (CL) is an important component of the inner mitochondrial membrane where it constitutes about 20% of the total lipid composition. It is essential for the optimal function of numerous enzymes that are involved in mitochondrial energy metabolism (Wikipedia). Cardiolipin biosynthesis occurs mainly in the mitochondria, but there also exists an alternative synthesis route for CDP-diacylglycerol that takes place in the endoplasmic reticulum. This second route may supplement this pathway. All membrane-localized enzymes are coloured dark green in the image. First, dihydroxyacetone phosphate (or glycerone phosphate) from glycolysis is used by the cytosolic enzyme glycerol-3-phosphate dehydrogenase [NAD(+)] to synthesize sn-glycerol 3-phosphate. Second, the mitochondrial outer membrane enzyme glycerol-3-phosphate acyltransferase esterifies an acyl-group to the sn-1 position of sn-glycerol 3-phosphate to form 1-acyl-sn-glycerol 3-phosphate (lysophosphatidic acid or LPA). Third, the enzyme 1-acyl-sn-glycerol-3-phosphate acyltransferase converts LPA into phosphatidic acid (PA or 1,2-diacyl-sn-glycerol 3-phosphate) by esterifying an acyl-group to the sn-2 position of the glycerol backbone. PA is then transferred to the inner mitochondrial membrane to continue cardiolipin synthesis. Fourth, magnesium-dependent phosphatidate cytidylyltransferase catalyzes the conversion of PA into CDP-diacylglycerol. Fifth, CDP-diacylglycerol--glycerol-3-phosphate 3-phosphatidyltransferase synthesizes phosphatidylglycerophosphate (PGP). Sixth, phosphatidylglycerophosphatase and protein-tyrosine phosphatase dephosphorylates PGP to form phosphatidylglycerol (PG). Last, cardiolipin synthase catalyzes the synthesis of cardiolipin by transferring a phosphatidyl group from a second CDP-diacylglycerol to PG. It requires a divalent metal cation cofactor.

Reactions and transport
1. NADH + Dihydroxyacetone phosphate + Hydrogen Ion => NAD + Glycerol 3-phosphate; catalyst: Glycerol-3-phosphate dehydrogenase [NAD(+)], cytoplasmic (Gpdh)
2. Linoleoyl-CoA + Glycerol 3-phosphate => Coenzyme A + LPA(18:2(9Z,12Z)/0:0); catalyst: BcDNA.GH07066 (mino)
3. Linoleoyl-CoA + LPA(18:2(9Z,12Z)/0:0) => Coenzyme A + PA(18:2(9Z,12Z)/18:2(9Z,12Z)); catalyst: 1-acyl-sn-glycerol-3-phosphate acyltransferase (Agpat1)
4. Transport: PA(18:2(9Z,12Z)/18:2(9Z,12Z)) [Mitochondrial Outer Membrane] => PA(18:2(9Z,12Z)/18:2(9Z,12Z)) [Mitochondrial Inner Membrane]
5. Cytidine triphosphate + PA(18:2(9Z,12Z)/18:2(9Z,12Z)) => CDP-DG(18:2(9Z,12Z)/18:2(9Z,12Z)) + Pyrophosphate; catalyst: Phosphatidate cytidylyltransferase (CdsA-RA); EC 2.7.7.41
6. CDP-DG(18:2(9Z,12Z)/18:2(9Z,12Z)) + Glycerol 3-phosphate => Cytidine monophosphate + PGP(18:2(9Z,12Z)/18:2(9Z,12Z)); catalyst: CDP-diacylglycerol--glycerol-3-phosphate 3-phosphatidyltransferase (PL D); EC 2.7.8.5
7. Water + PGP(18:2(9Z,12Z)/18:2(9Z,12Z)) => Phosphate + PG(18:2(9Z,12Z)/18:2(9Z,12Z)); catalyst: Phosphatidylglycerophosphatase and protein-tyrosine phosphatase 1 (PTPMT1)
8. PG(18:2(9Z,12Z)/18:2(9Z,12Z)) + CDP-DG(22:0/22:0) => Cytidine monophosphate + CL(18:2(9Z,12Z)/18:2(9Z,12Z)/22:0/22:0); catalyst: Probable cardiolipin synthase (CMP-forming) (CLS)

Linked pathways
Glycolysis via Dihydroxyacetone phosphate

Proteins
Phosphatidate cytidylyltransferase (CdsA-RA, B6IDT4); BcDNA.GH07066 (mino, Q9Y137); 1-acyl-sn-glycerol-3-phosphate acyltransferase (Agpat1, Q9VYJ4); Glycerol-3-phosphate dehydrogenase [NAD(+)], cytoplasmic (Gpdh, Q9VML0); CDP-diacylglycerol--glycerol-3-phosphate 3-phosphatidyltransferase (PL D, Q9VE36); Phosphatidylglycerophosphatase and protein-tyrosine phosphatase 1 (PTPMT1, Q9VCI6); Probable cardiolipin synthase (CMP-forming) (CLS, Q9VBN4)

Metabolites
CDP-DG(18:2(9Z,12Z)/18:2(9Z,12Z)); CDP-DG(22:0/22:0); CL(18:2(9Z,12Z)/18:2(9Z,12Z)/22:0/22:0); Coenzyme A; Cytidine monophosphate; Cytidine triphosphate; Dihydroxyacetone phosphate; Glycerol 3-phosphate; Hydrogen Ion; LPA(18:2(9Z,12Z)/0:0); Linoleoyl-CoA; NAD; NADH; PA(18:2(9Z,12Z)/18:2(9Z,12Z)); PG(18:2(9Z,12Z)/18:2(9Z,12Z)); PGP(18:2(9Z,12Z)/18:2(9Z,12Z)); Phosphate; Pyrophosphate; Water

References
PMID 21676256, PMID 22409430, PMID 21985965, PMID 10731132, PMID 12537568, PMID 12537572